A KEGG organism pathway
Organism: Steroidobacter denitrificans (Prokaryotes > Bacteria > other Gammaproteobacteria > Steroidobacter) (part 2 of 2)
Projected from a reference pathway through KEGG orthologs, so not all of it need apply to this organism.

Further reactions
* Enolpyruvoyl-2-diphospho-5'-guanosine + 7,8-Didemethyl-8-hydroxy-5-deazariboflavin <=> Dehydro coenzyme F420-0. Enolpyruvoyl-2-diphospho-5'-guanosine + 7,8-Didemethyl-8-hydroxy-5-deazariboflavin <=> GMP + Dehydro coenzyme F420-0 (R12648, EC 2.7.8.28). Catalysed by LPPG:FO 2-phospho-L-lactate transferase: ACG33_05470.
* Pyruvate <=> Acetyl-CoA. Pyruvate + CoA + NAD+ <=> Acetyl-CoA + CO2 + NADH + H+ (R00209, EC 1.2.1.104). Catalysed by pyruvate dehydrogenase E1 component: ACG33_11195; dihydrolipoyl dehydrogenase: ACG33_08630, ACG33_11185; pyruvate dehydrogenase E2 component (dihydrolipoyllysine-residue acetyltransferase): ACG33_01280, ACG33_11190.
* Succinate semialdehyde <=> Succinate. Succinate semialdehyde + NAD+ + H2O <=> Succinate + NADH + H+ (R00713, EC 1.2.1.16). Catalysed by succinate-semialdehyde dehydrogenase / glutarate-semialdehyde dehydrogenase: gabD.
* Succinate semialdehyde <=> Succinate. Succinate semialdehyde + NADP+ + H2O <=> Succinate + NADPH + H+ (R00714, EC 1.2.1.16, 1.2.1.79). Catalysed by succinate-semialdehyde dehydrogenase / glutarate-semialdehyde dehydrogenase: gabD.
* Oxaloacetate <=> Phosphoenolpyruvate. GTP + Oxaloacetate <=> GDP + Phosphoenolpyruvate + CO2 (R00431, EC 4.1.1.32). Catalysed by phosphoenolpyruvate carboxykinase (GTP): ACG33_09765.
* Oxaloacetate <=> Phosphoenolpyruvate. ITP + Oxaloacetate <=> IDP + Phosphoenolpyruvate + CO2 (R00726, EC 4.1.1.32). Catalysed by phosphoenolpyruvate carboxykinase (GTP): ACG33_09765.
* Adipyl-CoA <=> 5-Carboxy-2-pentenoyl-CoA. Adipyl-CoA + FAD <=> 5-Carboxy-2-pentenoyl-CoA + FADH2 (R06943, EC 1.3.99.-). Catalysed by acyl-CoA dehydrogenase: ACG33_03535.
* L-Glutamate <=> L-Glutamine. 2 L-Glutamate + NADP+ <=> L-Glutamine + 2-Oxoglutarate + NADPH + H+ (R00114, EC 1.4.1.13). Catalysed by glutamate synthase (NADPH) large chain: ACG33_00280; glutamate synthase (NADPH) small chain: ACG33_00275.
* L-Glutamate <=> 2-Oxoglutarate. L-Glutamate + NAD+ + H2O <=> 2-Oxoglutarate + Ammonia + NADH + H+ (R00243, EC 1.4.1.2). Catalysed by glutamate dehydrogenase: ACG33_02450.
* 2-Oxoglutarate <=> Succinyl-CoA. 2-Oxoglutarate + CoA + NAD+ <=> Succinyl-CoA + CO2 + NADH + H+ (R08549, EC 1.2.1.105). Catalysed by 2-oxoglutarate dehydrogenase E1 component: ACG33_08640; dihydrolipoyl dehydrogenase: ACG33_08630, ACG33_11185; 2-oxoglutarate dehydrogenase E2 component (dihydrolipoamide succinyltransferase): ACG33_08635.
* L-Glutamate <=> L-Glutamyl-tRNA(Glu). tRNA(Glu) + L-Glutamate + ATP <=> L-Glutamyl-tRNA(Glu) + Diphosphate + AMP (R05578, EC 6.1.1.17). Catalysed by glutamyl-tRNA synthetase: ACG33_04880, ACG33_10325.
* L-Glutamyl-tRNA(Glu) <=> (S)-4-Amino-5-oxopentanoate. L-Glutamyl-tRNA(Glu) + NADPH + H+ <=> (S)-4-Amino-5-oxopentanoate + tRNA(Glu) + NADP+ (R04109, EC 1.2.1.70). Catalysed by glutamyl-tRNA reductase: ACG33_02520.
* (S)-4-Amino-5-oxopentanoate <=> 5-Aminolevulinate. 5-Aminolevulinate <=> (S)-4-Amino-5-oxopentanoate (R02272, EC 5.4.3.8). Catalysed by glutamate-1-semialdehyde 2,1-aminomutase: ACG33_03085, ACG33_10060.
* 5-Aminolevulinate <=> Porphobilinogen. 2 5-Aminolevulinate <=> Porphobilinogen + 2 H2O (R00036, EC 4.2.1.24). Catalysed by porphobilinogen synthase: ACG33_00515.
* Porphobilinogen <=> Hydroxymethylbilane. 4 Porphobilinogen + H2O <=> Hydroxymethylbilane + 4 Ammonia (R00084, EC 2.5.1.61). Catalysed by hydroxymethylbilane synthase: ACG33_14765.
* Hydroxymethylbilane <=> Uroporphyrinogen III. Hydroxymethylbilane <=> Uroporphyrinogen III + H2O (R03165, EC 4.2.1.75). Catalysed by uroporphyrinogen-III synthase: ACG33_14770.
* Uroporphyrinogen III <=> Precorrin 2. 2 S-Adenosyl-L-methionine + Uroporphyrinogen III <=> 2 S-Adenosyl-L-homocysteine + Precorrin 2 (R03194, EC 2.1.1.107). Catalysed by uroporphyrin-III C-methyltransferase / precorrin-2 dehydrogenase / sirohydrochlorin ferrochelatase: ACG33_09155; uroporphyrin-III C-methyltransferase: ACG33_14775.
* Precorrin 2 <=> Sirohydrochlorin. Precorrin 2 + NAD+ <=> Sirohydrochlorin + NADH + H+ (R03947, EC 1.3.1.76). Catalysed by uroporphyrin-III C-methyltransferase / precorrin-2 dehydrogenase / sirohydrochlorin ferrochelatase: ACG33_09155.
* Isocitrate <=> Glyoxylate. Isocitrate <=> Succinate + Glyoxylate (R00479, EC 4.1.3.1). Catalysed by isocitrate/methylisocitrate lyase: ACG33_08065.
* 3-Phospho-D-glycerate <=> 3-Phosphonooxypyruvate. 3-Phospho-D-glycerate + NAD+ <=> 3-Phosphonooxypyruvate + NADH + H+ (R01513, EC 1.1.1.95). Catalysed by D-3-phosphoglycerate dehydrogenase / 2-oxoglutarate reductase: ACG33_07090.
* D-Fructose 6-phosphate <=> D-Erythrose 4-phosphate. D-Fructose 6-phosphate + Orthophosphate <=> Acetyl phosphate + D-Erythrose 4-phosphate + H2O (R00761, EC 4.1.2.22). Catalysed by xylulose-5-phosphate/fructose-6-phosphate phosphoketolase: ACG33_02135.
* D-Fructose 6-phosphate <=> D-Fructose 1,6-bisphosphate. Diphosphate + D-Fructose 6-phosphate <=> Orthophosphate + D-Fructose 1,6-bisphosphate (R00764, EC 2.7.1.90). Catalysed by ATP-dependent phosphofructokinase / diphosphate-dependent phosphofructokinase: ACG33_03025.
* D-Ribose 5-phosphate <=> 5-Phospho-alpha-D-ribose 1-diphosphate. ATP + D-Ribose 5-phosphate <=> AMP + 5-Phospho-alpha-D-ribose 1-diphosphate (R01049, EC 2.7.6.1). Catalysed by ribose-phosphate pyrophosphokinase: ACG33_02545, ACG33_13470, ACG33_13590, ACG33_15120.
* Hydrogen sulfide + O-Acetyl-L-serine <=> Acetate + L-Cysteine. O-Acetyl-L-serine + Hydrogen sulfide <=> L-Cysteine + Acetate (R00897, EC 2.5.1.47). Catalysed by cysteine synthase: ACG33_02225, ACG33_12250.
* L-Serine <=> 5,10-Methylenetetrahydromethanopterin. L-Serine + 5,6,7,8-Tetrahydromethanopterin <=> 5,10-Methylenetetrahydromethanopterin + Glycine + H2O (R09099, EC 2.1.2.1). Catalysed by glycine hydroxymethyltransferase: ACG33_10510.
* 2-Phospho-D-glycerate <=> 3-Phospho-D-glycerate (R01518, EC 5.4.2.11). Catalysed by 2,3-bisphosphoglycerate-dependent phosphoglycerate mutase: gpmA (ACG33_02445).
* alpha-D-Glucose 6-phosphate <=> beta-D-Fructose 6-phosphate (R02740, EC 5.3.1.9). Catalysed by glucose-6-phosphate isomerase: pgi.
* 3-Fumarylpyruvate <=> Fumarate + Pyruvate. 3-Fumarylpyruvate + H2O <=> Fumarate + Pyruvate (R01085, EC 3.7.1.20). Catalysed by fumarylpyruvate hydrolase: ACG33_12520.
* 4-Hydroxybenzoate <=> Phenol. 4-Hydroxybenzoate <=> Phenol + CO2 (R01238, EC 4.1.1.61). Catalysed by flavin prenyltransferase: ACG33_11385.
* Formate <=> CO2. Formate + NAD+ <=> H+ + CO2 + NADH (R00519, EC 1.17.1.9). Catalysed by formate dehydrogenase subunit gamma: ACG33_12640.
* S-(Hydroxymethyl)glutathione <=> S-Formylglutathione. S-(Hydroxymethyl)glutathione + NAD+ <=> S-Formylglutathione + NADH + H+ (R06983, EC 1.1.1.284). Catalysed by S-(hydroxymethyl)glutathione dehydrogenase / alcohol dehydrogenase: ACG33_15030.
* S-Formylglutathione <=> Formate. S-Formylglutathione + H2O <=> Formate + Glutathione (R00527, EC 3.1.2.12). Catalysed by S-formylglutathione hydrolase: ACG33_15025.
* L-Aspartate 4-semialdehyde <=> (2S,4S)-4-Hydroxy-2,3,4,5-tetrahydrodipicolinate. L-Aspartate 4-semialdehyde + Pyruvate <=> (2S,4S)-4-Hydroxy-2,3,4,5-tetrahydrodipicolinate + H2O (R10147, EC 4.3.3.7). Catalysed by 4-hydroxy-tetrahydrodipicolinate synthase: ACG33_09070.
* Pimeloyl-CoA <=> 6-Carboxyhex-2-enoyl-CoA. Pimeloyl-CoA + NAD+ <=> 6-Carboxyhex-2-enoyl-CoA + NADH + H+ (R05311, EC 1.3.1.62). Catalysed by pimeloyl-CoA dehydrogenase large subunit: ACG33_08650; pimeloyl-CoA dehydrogenase small subunit: ACG33_08655.
* 3-Hydroxypimeloyl-CoA <=> 3-Oxopimeloyl-CoA. 3-Hydroxypimeloyl-CoA + NAD+ <=> 3-Oxopimeloyl-CoA + NADH + H+ (R05305, EC 1.1.1.35). Catalysed by 3-hydroxyacyl-CoA dehydrogenase / enoyl-CoA hydratase / 3-hydroxybutyryl-CoA epimerase: ACG33_04455, ACG33_07795; 3-hydroxyacyl-CoA dehydrogenase / enoyl-CoA hydratase / 3-hydroxybutyryl-CoA epimerase / enoyl-CoA isomerase: fadB; 3-hydroxyacyl-CoA dehydrogenase: ACG33_00750.
* 3-Oxopimeloyl-CoA <=> Glutaryl-CoA. 3-Oxopimeloyl-CoA + CoA <=> Glutaryl-CoA + Acetyl-CoA (R05586, EC 2.3.1.16). Catalysed by acetyl-CoA acyltransferase: ACG33_00350, ACG33_00745.
* Ammonia <=> L-Glutamine. ATP + L-Glutamate + Ammonia <=> ADP + Orthophosphate + L-Glutamine (R00253, EC 6.3.1.2). Catalysed by glutamine synthetase: ACG33_02895, ACG33_15480.
* 3'-Phosphoadenylyl sulfate <=> Adenylyl sulfate. 3'-Phosphoadenylyl sulfate + H2O <=> Adenylyl sulfate + Orthophosphate (R00508, EC 3.1.3.7). Catalysed by 3'(2'), 5'-bisphosphate nucleotidase: ACG33_00190, ACG33_10585.
* O-Succinyl-L-homoserine + Hydrogen sulfide <=> L-Homocysteine + Succinate (R01288, EC 2.5.1.48). Catalysed by cystathionine gamma-synthase: ACG33_08115, ACG33_14640.
* Hydrogen sulfide <=> Polysulfide. n Hydrogen sulfide + n Quinone <=> Polysulfide + n Hydroquinone (R10152, EC 1.8.5.4). Catalysed by sulfide:quinone oxidoreductase: ACG33_06715.
* D-Glucose 1-phosphate <=> UDP-glucose. UTP + D-Glucose 1-phosphate <=> Diphosphate + UDP-glucose (R00289, EC 2.7.7.9). Catalysed by UTP--glucose-1-phosphate uridylyltransferase: ACG33_07140.
* UDP-glucose <=> UDP-glucuronate. UDP-glucose + H2O + 2 NAD+ <=> UDP-glucuronate + 2 NADH + 2 H+ (R00286, EC 1.1.1.22). Catalysed by UDPglucose 6-dehydrogenase: ACG33_04855.
* Ethanol <=> Acetaldehyde. Ethanol + NAD+ <=> Acetaldehyde + NADH + H+ (R00754, EC 1.1.1.1). Catalysed by S-(hydroxymethyl)glutathione dehydrogenase / alcohol dehydrogenase: ACG33_15030; alcohol dehydrogenase, propanol-preferring: ACG33_07945; alcohol / (R,R)-butanediol / aldehyde dehydrogenase: ACG33_02345.
* D-Fructose 1-phosphate <=> Glycerone phosphate. D-Fructose 1-phosphate <=> Glycerone phosphate + D-Glyceraldehyde (R02568, EC 4.1.2.13). Catalysed by fructose-bisphosphate aldolase, class I: ACG33_10965.
* beta-D-Glucose <=> beta-D-Glucose 6-phosphate. ATP + beta-D-Glucose <=> ADP + beta-D-Glucose 6-phosphate (R01600, EC 2.7.1.2). Catalysed by glucokinase: ACG33_00900.
* alpha-D-Glucose <=> alpha-D-Glucose 6-phosphate. ATP + alpha-D-Glucose <=> ADP + alpha-D-Glucose 6-phosphate (R01786, EC 2.7.1.2). Catalysed by glucokinase: ACG33_00900.
* D-Glucose 1-phosphate <=> alpha-D-Glucose 6-phosphate (R00959, EC 5.4.2.2). Catalysed by phosphoglucomutase: ACG33_04525.
* Benzoyl phosphate <=> Benzoate. Benzoyl phosphate + H2O <=> Benzoate + Orthophosphate (R01421, EC 3.6.1.7). Catalysed by acylphosphatase: ACG33_04170.
* (25S)-3-Oxocholest-4-en-26-oyl-CoA <=> 3-Oxocholest-4,24-dien-26-oyl-CoA. (25S)-3-Oxocholest-4-en-26-oyl-CoA + Acceptor <=> 3-Oxocholest-4,24-dien-26-oyl-CoA + Reduced acceptor (R13463, EC 1.3.99.-). Catalysed by 3-oxocholest-4-en-26-oyl-CoA dehydrogenase alpha subunit: ACG33_00215, ACG33_03445, ACG33_03930; 3-oxocholest-4-en-26-oyl-CoA dehydrogenase beta subunit: ACG33_00225.
* Pyridoxamine <=> Pyridoxal. Pyridoxamine + H2O + Oxygen <=> Pyridoxal + Ammonia + Hydrogen peroxide (R01710, EC 1.4.3.5). Catalysed by pyridoxamine 5'-phosphate oxidase: ACG33_03220.
* Pyridoxine <=> Pyridoxal. Pyridoxine + Oxygen <=> Pyridoxal + Hydrogen peroxide (R01711, EC 1.4.3.5). Catalysed by pyridoxamine 5'-phosphate oxidase: ACG33_03220.
* L-Homoserine <=> O-Phospho-L-homoserine. ATP + L-Homoserine <=> ADP + O-Phospho-L-homoserine (R01771, EC 2.7.1.39). Catalysed by homoserine kinase: ACG33_08525.
* O-Phospho-L-homoserine <=> L-Threonine. O-Phospho-L-homoserine + H2O <=> L-Threonine + Orthophosphate (R01466, EC 4.2.3.1). Catalysed by threonine synthase: ACG33_08520.
* L-Homoserine <=> L-Aspartate 4-semialdehyde. L-Homoserine + NAD+ <=> L-Aspartate 4-semialdehyde + NADH + H+ (R01773, EC 1.1.1.3). Catalysed by bifunctional aspartokinase / homoserine dehydrogenase 1: ACG33_08530.
* L-Homoserine <=> L-Aspartate 4-semialdehyde. L-Homoserine + NADP+ <=> L-Aspartate 4-semialdehyde + NADPH + H+ (R01775, EC 1.1.1.3). Catalysed by bifunctional aspartokinase / homoserine dehydrogenase 1: ACG33_08530.
* L-Homoserine <=> O-Succinyl-L-homoserine. Succinyl-CoA + L-Homoserine <=> CoA + O-Succinyl-L-homoserine (R01777, EC 2.3.1.46). Catalysed by homoserine O-acetyltransferase/O-succinyltransferase: ACG33_06630, ACG33_08120.
* Androstenedione <=> Androsta-1,4-diene-3,17-dione. Androstenedione + Acceptor <=> Androsta-1,4-diene-3,17-dione + Reduced acceptor (R09884, EC 1.3.99.4). Catalysed by 3-oxosteroid 1-dehydrogenase: ACG33_00240, ACG33_03450.
* 3-[(3aS,4S,7aS)-7a-Methyl-1,5-dioxo-octahydro-1H-inden-4-yl]propanoate <=> 3-[(3aS,4S,7aS)-7a-Methyl-1,5-dioxo-octahydro-1H-inden-4-yl]propanoyl-CoA. ATP + 3-[(3aS,4S,7aS)-7a-Methyl-1,5-dioxo-octahydro-1H-inden-4-yl]propanoate + CoA <=> AMP + Diphosphate + 3-[(3aS,4S,7aS)-7a-Methyl-1,5-dioxo-octahydro-1H-inden-4-yl]propanoyl-CoA (R10769, EC 6.2.1.41). Catalysed by HIP---CoA ligase: ACG33_03745, ACG33_09100.
* 3-[(3aS,4S,7aS)-7a-Methyl-1,5-dioxo-octahydro-1H-inden-4-yl]propanoyl-CoA <=> 3-[(3aS,4S,5R,7aS)-5-Hydroxy-7a-methyl-1-oxooctahydro-1H-inden-4-yl]propanoyl-CoA (R13475, EC 1.1.-.-). Catalysed by hydroxylacyl dehydrogenase: ACG33_00370.
* N-Succinyl-LL-2,6-diaminoheptanedioate <=> LL-2,6-Diaminoheptanedioate. N-Succinyl-LL-2,6-diaminoheptanedioate + H2O <=> Succinate + LL-2,6-Diaminoheptanedioate (R02734, EC 3.5.1.18). Catalysed by succinyl-diaminopimelate desuccinylase: ACG33_09725.
* LL-2,6-Diaminoheptanedioate <=> meso-2,6-Diaminoheptanedioate (R02735, EC 5.1.1.7). Catalysed by diaminopimelate epimerase: ACG33_14795.
* meso-2,6-Diaminoheptanedioate <=> L-Lysine. meso-2,6-Diaminoheptanedioate <=> L-Lysine + CO2 (R00451, EC 4.1.1.20). Catalysed by bifunctional diaminopimelate decarboxylase / aspartate kinase: ACG33_07605.
* L-Fuculose 1-phosphate <=> (S)-Lactaldehyde + Glycerone phosphate. L-Fuculose 1-phosphate <=> Glycerone phosphate + (S)-Lactaldehyde (R02262, EC 4.1.2.17). Catalysed by L-fuculose-phosphate aldolase: ACG33_08705.
* 2-Carboxy-2,5-dihydro-5-oxofuran-2-acetate <=> 2-Oxo-2,3-dihydrofuran-5-acetate. 2-Carboxy-2,5-dihydro-5-oxofuran-2-acetate <=> 2-Oxo-2,3-dihydrofuran-5-acetate + CO2 (R03470, EC 4.1.1.44). Catalysed by 4-carboxymuconolactone decarboxylase: ACG33_03780, ACG33_03845, ACG33_11740.
* 7-Methyl-3-oxo-6-octenoyl-CoA <=> 5-Methylhex-4-enoyl-CoA + Acetyl-CoA. 7-Methyl-3-oxo-6-octenoyl-CoA + CoA <=> 5-Methylhex-4-enoyl-CoA + Acetyl-CoA (R08091, EC 2.3.1.16). Catalysed by acetyl-CoA acyltransferase: ACG33_00350, ACG33_00745.
* (2E)-5-Methylhexa-2,4-dienoyl-CoA <=> 3-Hydroxy-5-methylhex-4-enoyl-CoA. (2E)-5-Methylhexa-2,4-dienoyl-CoA + H2O <=> 3-Hydroxy-5-methylhex-4-enoyl-CoA (R08093, EC 4.2.1.17). Catalysed by 3-hydroxyacyl-CoA dehydrogenase / enoyl-CoA hydratase / 3-hydroxybutyryl-CoA epimerase: ACG33_04455, ACG33_07795; 3-hydroxyacyl-CoA dehydrogenase / enoyl-CoA hydratase / 3-hydroxybutyryl-CoA epimerase / enoyl-CoA isomerase: fadB.
* 3-Hydroxy-5-methylhex-4-enoyl-CoA <=> 5-Methyl-3-oxo-4-hexenoyl-CoA. 3-Hydroxy-5-methylhex-4-enoyl-CoA + NAD+ <=> 5-Methyl-3-oxo-4-hexenoyl-CoA + NADH + H+ (R08094, EC 1.1.1.35). Catalysed by 3-hydroxyacyl-CoA dehydrogenase / enoyl-CoA hydratase / 3-hydroxybutyryl-CoA epimerase: ACG33_04455, ACG33_07795; 3-hydroxyacyl-CoA dehydrogenase / enoyl-CoA hydratase / 3-hydroxybutyryl-CoA epimerase / enoyl-CoA isomerase: fadB.
* 5-Methyl-3-oxo-4-hexenoyl-CoA <=> 3-Methylcrotonyl-CoA. 5-Methyl-3-oxo-4-hexenoyl-CoA + CoA <=> 3-Methylcrotonyl-CoA + Acetyl-CoA (R08095, EC 2.3.1.16). Catalysed by acetyl-CoA acyltransferase: ACG33_00350, ACG33_00745.
* O-Phospho-L-serine <=> 3-Phosphonooxypyruvate. O-Phospho-L-serine + 2-Oxoglutarate <=> 3-Phosphonooxypyruvate + L-Glutamate (R04173, EC 2.6.1.52). Catalysed by phosphoserine aminotransferase: ACG33_07085.
* 2,3,4,5-Tetrahydrodipicolinate <=> (2S,4S)-4-Hydroxy-2,3,4,5-tetrahydrodipicolinate. 2,3,4,5-Tetrahydrodipicolinate + NAD+ + H2O <=> (2S,4S)-4-Hydroxy-2,3,4,5-tetrahydrodipicolinate + NADH + H+ (R04198, EC 1.17.1.8). Catalysed by 4-hydroxy-tetrahydrodipicolinate reductase: ACG33_06815.
* 2,3,4,5-Tetrahydrodipicolinate <=> (2S,4S)-4-Hydroxy-2,3,4,5-tetrahydrodipicolinate. 2,3,4,5-Tetrahydrodipicolinate + NADP+ + H2O <=> (2S,4S)-4-Hydroxy-2,3,4,5-tetrahydrodipicolinate + NADPH + H+ (R04199, EC 1.17.1.8). Catalysed by 4-hydroxy-tetrahydrodipicolinate reductase: ACG33_06815.
* 2,3,4,5-Tetrahydrodipicolinate <=> N-Succinyl-2-L-amino-6-oxoheptanedioate. Succinyl-CoA + 2,3,4,5-Tetrahydrodipicolinate + H2O <=> CoA + N-Succinyl-2-L-amino-6-oxoheptanedioate (R04365, EC 2.3.1.117). Catalysed by 2,3,4,5-tetrahydropyridine-2,6-dicarboxylate N-succinyltransferase: dapD (ACG33_09700).
* N-Succinyl-LL-2,6-diaminoheptanedioate <=> N-Succinyl-2-L-amino-6-oxoheptanedioate. N-Succinyl-LL-2,6-diaminoheptanedioate + 2-Oxoglutarate <=> N-Succinyl-2-L-amino-6-oxoheptanedioate + L-Glutamate (R04475, EC 2.6.1.17). Catalysed by acetylornithine/N-succinyldiaminopimelate aminotransferase: ACG33_14150; N-succinyldiaminopimelate aminotransferase: ACG33_09695.
* Chloroacetaldehyde <=> Chloroacetic acid. Chloroacetaldehyde + NAD+ + H2O <=> Chloroacetic acid + NADH + H+ (R05286, EC 1.2.1.3). Catalysed by aldehyde dehydrogenase (NAD+): ACG33_03585, ACG33_12920.
* trans-3-Chloro-2-propene-1-ol <=> trans-3-Chloroallyl aldehyde. trans-3-Chloro-2-propene-1-ol + NAD+ <=> trans-3-Chloroallyl aldehyde + NADH + H+ (R05233, EC 1.1.1.1). Catalysed by S-(hydroxymethyl)glutathione dehydrogenase / alcohol dehydrogenase: ACG33_15030; alcohol dehydrogenase, propanol-preferring: ACG33_07945.
* trans-3-Chloroallyl aldehyde <=> trans-3-Chloroacrylic acid. trans-3-Chloroallyl aldehyde + H2O <=> trans-3-Chloroacrylic acid + 2 H+ (R05237, EC 1.2.1.3). Catalysed by aldehyde dehydrogenase (NAD+): ACG33_03585, ACG33_12920.
* cis-3-Chloro-2-propene-1-ol <=> cis-3-Chloroallyl aldehyde. cis-3-Chloro-2-propene-1-ol + NAD+ <=> cis-3-Chloroallyl aldehyde + NADH + H+ (R05234, EC 1.1.1.1). Catalysed by S-(hydroxymethyl)glutathione dehydrogenase / alcohol dehydrogenase: ACG33_15030; alcohol dehydrogenase, propanol-preferring: ACG33_07945.
* cis-3-Chloroallyl aldehyde <=> cis-3-Chloroacrylic acid. cis-3-Chloroallyl aldehyde + H2O <=> cis-3-Chloroacrylic acid + 2 H+ (R05238, EC 1.2.1.3). Catalysed by aldehyde dehydrogenase (NAD+): ACG33_03585, ACG33_12920.
* Benzoylacetyl-CoA <=> Benzoyl-CoA. Benzoylacetyl-CoA + CoA <=> Benzoyl-CoA + Acetyl-CoA (R05506, EC 2.3.1.16). Catalysed by acetyl-CoA acyltransferase: ACG33_00350, ACG33_00745.
* Phenylpropanoate <=> cis-3-(Carboxy-ethyl)-3,5-cyclo-hexadiene-1,2-diol. Phenylpropanoate + Oxygen + NADH + H+ <=> cis-3-(Carboxy-ethyl)-3,5-cyclo-hexadiene-1,2-diol + NAD+ (R06782, EC 1.14.12.19). Catalysed by 3-phenylpropionate/trans-cinnamate dioxygenase ferredoxin component: ACG33_11010.
* Ferulate <=> Feruloyl-CoA. Ferulate + CoA + ATP <=> Feruloyl-CoA + Products of ATP breakdown (R05744, EC 6.2.1.34). Catalysed by trans-feruloyl-CoA synthase: ACG33_11805.
* 1-Hydroxymethylnaphthalene <=> 1-Naphthaldehyde. 1-Hydroxymethylnaphthalene + NAD+ <=> 1-Naphthaldehyde + NADH + H+ (R06917, EC 1.1.1.1). Catalysed by S-(hydroxymethyl)glutathione dehydrogenase / alcohol dehydrogenase: ACG33_15030; alcohol dehydrogenase, propanol-preferring: ACG33_07945.
* (2-Naphthyl)methanol <=> 2-Naphthaldehyde. (2-Naphthyl)methanol + NAD+ <=> 2-Naphthaldehyde + NADH + H+ (R06927, EC 1.1.1.1). Catalysed by S-(hydroxymethyl)glutathione dehydrogenase / alcohol dehydrogenase: ACG33_15030; alcohol dehydrogenase, propanol-preferring: ACG33_07945.
* Trinitrotoluene <=> 4-Hydroxylamino-2,6-dinitrotoluene. Trinitrotoluene + 2 NADPH + 2 H+ <=> 4-Hydroxylamino-2,6-dinitrotoluene + 2 NADP+ + H2O (R08014, EC 1.-.-.-). Catalysed by N-ethylmaleimide reductase: ACG33_00495.
* Trinitrotoluene <=> 4-Hydroxylamino-2,6-dinitrotoluene. Trinitrotoluene + 2 NADH + 2 H+ <=> 4-Hydroxylamino-2,6-dinitrotoluene + 2 NAD+ + H2O (R08017, EC 1.-.-.-). Catalysed by N-ethylmaleimide reductase: ACG33_00495.
* Trinitrotoluene <=> 2-Hydroxylamino-4,6-dinitrotoluene. Trinitrotoluene + 2 NADH + 2 H+ <=> 2-Hydroxylamino-4,6-dinitrotoluene + 2 NAD+ + H2O (R08042, EC 1.-.-.-). Catalysed by N-ethylmaleimide reductase: ACG33_00495.
* Gallate <=> 1,2,3-Trihydroxybenzene. Gallate <=> 1,2,3-Trihydroxybenzene + CO2 (R03247, EC 4.1.1.59). Catalysed by gallate decarboxylase subunit C: ACG33_11345.
* 3,24-Dioxocholest-4-en-26-oyl-CoA <=> 3-Oxochol-4-en-24-oyl-CoA. 3,24-Dioxocholest-4-en-26-oyl-CoA + CoA <=> 3-Oxochol-4-en-24-oyl-CoA + Propanoyl-CoA (R13467, EC 2.3.1.16). Catalysed by acetyl-CoA acyltransferase: ACG33_00350, ACG33_00745.
* 3,22-Dioxochol-4-en-24-oyl-CoA <=> 3-Oxopregnene-20-carboxyl-CoA. 3,22-Dioxochol-4-en-24-oyl-CoA + CoA <=> 3-Oxopregnene-20-carboxyl-CoA + Acetyl-CoA (R13471, EC 2.3.1.16). Catalysed by acetyl-CoA acyltransferase: ACG33_00350, ACG33_00745.
* 3-Oxo-4,17-pregnadiene-20-carboxyl-CoA <=> 17-Hydroxy-3-oxo-4-pregnene-20-carboxyl-CoA. 3-Oxo-4,17-pregnadiene-20-carboxyl-CoA + H2O <=> 17-Hydroxy-3-oxo-4-pregnene-20-carboxyl-CoA (R13473, EC 4.2.1.-). Catalysed by 3-oxo-4,17-pregnadiene-20-carboxyl-CoA hydratase alpha subunit: ACG33_00220; 3-oxo-4,17-pregnadiene-20-carboxyl-CoA hydratase beta subunit: ACG33_00230.
* 17-Hydroxy-3-oxo-4-pregnene-20-carboxyl-CoA <=> Androstenedione. 17-Hydroxy-3-oxo-4-pregnene-20-carboxyl-CoA <=> Androstenedione + Propanoyl-CoA (R13474, EC 4.1.3.-). Catalysed by 17-hydroxy-3-oxo-4-pregnene-20-carboxyl-CoA lyase: ACG33_00235.
* (2E)-3-[(3aS,4S,5R,7aS)-5-Hydroxy-7a-methyl-1-oxooctahydro-1H-inden-4-yl]prop-2-enoyl-CoA <=> 3-[(3aS,4S,5R,7aS)-5-Hydroxy-7a-methyl-1-oxooctahydro-1H-inden-4-yl]-3-hydroxypropanoyl-CoA. (2E)-3-[(3aS,4S,5R,7aS)-5-Hydroxy-7a-methyl-1-oxooctahydro-1H-inden-4-yl]prop-2-enoyl-CoA + H2O <=> 3-[(3aS,4S,5R,7aS)-5-Hydroxy-7a-methyl-1-oxooctahydro-1H-inden-4-yl]-3-hydroxypropanoyl-CoA (R13477, EC 4.2.1.-). Catalysed by enoyl-CoA hydratase: ACG33_00375.
* 3-[(3aS,4S,5R,7aS)-5-Hydroxy-7a-methyl-1-oxooctahydro-1H-inden-4-yl]-3-oxopropanoyl-CoA <=> (3aS,4S,5R,7aS)-5-Hydroxy-7a-methyl-1-oxooctahydro-1H-indene-4-carboxyl-CoA + Acetyl-CoA. 3-[(3aS,4S,5R,7aS)-5-Hydroxy-7a-methyl-1-oxooctahydro-1H-inden-4-yl]-3-oxopropanoyl-CoA + CoA <=> (3aS,4S,5R,7aS)-5-Hydroxy-7a-methyl-1-oxooctahydro-1H-indene-4-carboxyl-CoA + Acetyl-CoA (R13479, EC 2.3.1.16). Catalysed by acetyl-CoA acyltransferase: ACG33_00350, ACG33_00745.
* (3aS,4S,5R,7aS)-5-Hydroxy-7a-methyl-1-oxooctahydro-1H-indene-4-carboxyl-CoA <=> (7aS)-7a-Methyl-1,5-dioxo-2,3,5,6,7,7a-hexahydro-1H-indene-4-carboxyl-CoA (R13480). Catalysed by hydroxylacyl dehydrogenase: ACG33_00370; acyl-CoA dehydrogenase: ACG33_00330.
* (3R)-2-(2-carboxyethyl)-3-methyl-6-oxocyclohex-1-ene-1-carboxyl-CoA <=> 9-Carboxy-6-methyl-3,7-dioxononanoyl-CoA. (3R)-2-(2-carboxyethyl)-3-methyl-6-oxocyclohex-1-ene-1-carboxyl-CoA + H2O <=> 9-Carboxy-6-methyl-3,7-dioxononanoyl-CoA (R13482, EC 4.1.-.-). Catalysed by COCHEA-CoA hydrolase alpha subunit: ACG33_00310; COCHEA-CoA hydrolase beta subunit: ACG33_00315.
* 9-Carboxy-6-methyl-3,7-dioxononanoyl-CoA <=> 7-Carboxy-4-methyl-5-oxoheptanoyl-CoA. 9-Carboxy-6-methyl-3,7-dioxononanoyl-CoA + CoA <=> 7-Carboxy-4-methyl-5-oxoheptanoyl-CoA + Acetyl-CoA (R13483, EC 2.3.1.16). Catalysed by acetyl-CoA acyltransferase: ACG33_00350, ACG33_00745.

Other genes on the map
* ACG33_03935: alpha-methylacyl-CoA racemase [K01796; EC 5.1.99.4]
* ACG33_06510: alpha-methylacyl-CoA racemase [K01796; EC 5.1.99.4]
* ACG33_12505: hypothetical protein [K04755]
* ACG33_00360: acyl-CoA dehydrogenase [K28221; EC 1.3.99.-]
* ACG33_00365: acyl-CoA dehydrogenase [K28222; EC 1.3.99.-]
* ACG33_00355: short-chain dehydrogenase/reductase [K28225; EC 1.1.-.-]
* ACG33_00335: enoyl-CoA hydratase/isomerase family [K28227; EC 4.1.-.-]
* ACG33_00340: acyl-CoA dehydrogenase [K28230; EC 1.3.99.-]
* ACG33_00345: acyl-CoA dehydrogenase [K28231; EC 1.3.99.-]

Name of this pathway: Microbial metabolism in diverse environments - Steroidobacter denitrificans
KEGG pathway sdf01120

Modules complete in this genome
* Pentose phosphate pathway (Pentose phosphate cycle) (M00004)
* Pentose phosphate pathway, oxidative phase, glucose-6P => ribulose-5P (M00006)
* Pentose phosphate pathway, non-oxidative phase, fructose-6P => ribose-5P (M00007)
* Assimilatory sulfate reduction, sulfate => H2S (M00176)
* CAM (Crassulacean acid metabolism), dark (M00168)
